UDP-alpha-D-glucose biosynthesis I in an organism or community that the file does not name
Subsystem of GCA_003315195.1 (dienerlab/2026_strain_course), a genome-scale metabolic model of an organism or community that the file does not name. It holds 7 reactions and 2 genes.

reaction | equation | compartment | EC | gene rule | PMID
UTP:alpha-D-glucose-1-phosphate uridylyltransferase | UTP + Glucose-1-phosphate ⇌ PPi + UDP-glucose | cytosol | 2.7.7.64, 2.7.7.9 | QNRV01000005_1_33 | -
alpha-D-Glucose 1-phosphate 1,6-phosphomutase | Glucose-1-phosphate ⇌ D-glucose-6-phosphate | cytosol | 5.4.2.2 | QNRV01000005_1_27 | -
D-Ribose 1,5-phosphomutase | Ribose 1-phosphate ⇌ ribose-5-phosphate | cytosol | 5.4.2.2 | QNRV01000005_1_27 | -
alpha-D-Hexose 1-phosphate 1,6-phosphomutase | alpha-D-Hexose 1-phosphate ⇌ alpha-D-Hexose 6-phosphate | cytosol | 5.4.2.2 | QNRV01000005_1_27 | -
UTP:beta-L-arabinose-1-phosphate uridylyltransferase | UTP + beta-L-Arabinose 1-phosphate ⇌ PPi + UDP-L-arabinose | cytosol | 2.7.7.64, 2.7.7.9 | QNRV01000005_1_33 | -
alpha-D-glucose 1,6-phosphomutase | Glucose-1-phosphate ⇌ beta-D-Glucose 6-phosphate | cytosol | 5.4.2.2 | QNRV01000005_1_27 | -
D-Ribose 1,5-phosphomutase | Ribose 1-phosphate ⇌ alpha-D-Ribose 5-phosphate | cytosol | 5.4.2.2 | QNRV01000005_1_27 | -